A KEGG organism pathway
Organism: Ruegeria sp. AD91A (Prokaryotes > Bacteria > Alphaproteobacteria > Ruegeria)
Derived from the reference map by orthology, which does not show that the pathway is active here.

Reactions:
- L-Aspartate => 4-Phospho-L-aspartate. ATP + L-Aspartate <=> ADP + 4-Phospho-L-aspartate (R00480, EC 2.7.2.4). Catalysed by aspartate kinase: D1823_09480.
- Sulfate => Adenylyl sulfate. ATP + Sulfate <=> Diphosphate + Adenylyl sulfate (R00529, EC 2.7.7.4). Catalysed by sulfate adenylyltransferase: D1823_00005.
- Pyruvate + L-Aspartate 4-semialdehyde => (2S,4S)-4-Hydroxy-2,3,4,5-tetrahydrodipicolinate. L-Aspartate 4-semialdehyde + Pyruvate <=> (2S,4S)-4-Hydroxy-2,3,4,5-tetrahydrodipicolinate + H2O (R10147, EC 4.3.3.7). Catalysed by 4-hydroxy-tetrahydrodipicolinate synthase: D1823_00555, D1823_20140, D1823_17085.
- (2S,4S)-4-Hydroxy-2,3,4,5-tetrahydrodipicolinate => 2,3,4,5-Tetrahydrodipicolinate. 2,3,4,5-Tetrahydrodipicolinate + NAD+ + H2O <=> (2S,4S)-4-Hydroxy-2,3,4,5-tetrahydrodipicolinate + NADH + H+ (R04198, EC 1.17.1.8). Catalysed by 4-hydroxy-tetrahydrodipicolinate reductase: D1823_16295.
- (2S,4S)-4-Hydroxy-2,3,4,5-tetrahydrodipicolinate => 2,3,4,5-Tetrahydrodipicolinate. 2,3,4,5-Tetrahydrodipicolinate + NADP+ + H2O <=> (2S,4S)-4-Hydroxy-2,3,4,5-tetrahydrodipicolinate + NADPH + H+ (R04199, EC 1.17.1.8). Catalysed by 4-hydroxy-tetrahydrodipicolinate reductase: D1823_16295.

Other genes on the map:
- D1823_15150: aspartate-semialdehyde dehydrogenase [K00133; EC 1.2.1.11]

This pathway is Monobactam biosynthesis - Ruegeria sp. AD91A.
KEGG pathway rua00261
Class: Metabolism > Biosynthesis of other secondary metabolites

Monobactams are beta-lactam antibiotics containing a monocyclic beta-lactam nucleus, which is structurally different from penicillin and cephalosporin core structures with another fused ring. This diagram shows biosynthesis of nocardicin A, a naturally occurring monobactam, via the pentapeptide formed by condensation of L-4-hydroxyphenylglycine (L-pHPG), L-arginine and L-serine. Other naturally occurring monobactams are also shown but the biosynthetic pathway is not yet fully characterized. Sulfazecin and other 3-aminomonobactamic acid derivatives are derived from serine or threonine, and tabtoxinine-beta-lactam is a phytotoxin. Aztreonam, a synthetic monobactam originally isolated as SQ 26,180 from Chromobacterium violaceum, is the first clinically used monobactam.
